# Cardiolipin Biosynthesis CL(a-13:0/i-14:0/i-15:0/i-19:0)[rac] (SMP0499542)

Organism: Mus musculus
Category: Metabolite Pathway / Metabolic

## Reactions among these elements
1. Dihydroxyacetone phosphate + NADH => Glycerol 3-phosphate + NAD; catalyst: Glycerol-3-phosphate dehydrogenase [NAD(+)], cytoplasmic (Gpd1)
2. Anteisotridecanoyl-CoA + Glycerol 3-phosphate => Coenzyme A + LysoPA(a-13:0/0:0); catalyst: Glycerol-3-phosphate acyltransferase
3. LysoPA(a-13:0/0:0) + Isotetradecanoyl-CoA => PA(a-13:0/i-14:0) + Coenzyme A; catalyst: 1-Acyl-sn-glycerol-3-phosphate acyltransferase epsilon
4. Cytidine triphosphate + PA(a-13:0/i-14:0) => Pyrophosphate + CDP-DG(a-13:0/i-14:0); catalyst: Phosphatidate cytidylyltransferase 2
5. CDP-DG(a-13:0/i-14:0) + Glycerol 3-phosphate => PGP(a-13:0/i-14:0) + Cytidine monophosphate; catalyst: CDP-diacylglycerol--glycerol-3-phosphate 3-phosphatidyltransferase, mitochondrial

## Proteins
Glycerol-3-phosphate dehydrogenase [NAD(+)], cytoplasmic (Gpd1, P13707); Glycerol-3-phosphate dehydrogenase [NAD(+)], cytoplasmic (Gpd1, Q5DTS5); 1-Acyl-sn-glycerol-3-phosphate acyltransferase epsilon (Agpat5, Q9D1E8); 1-acyl-sn-glycerol-3-phosphate acyltransferase epsilon (Agpat5, Q8CGN6); Phosphatidate cytidylyltransferase 2 (Cds2, Q99L43); Phosphatidate cytidylyltransferase 2 (Cds2, Q6NSU1); CDP-diacylglycerol--glycerol-3-phosphate 3-phosphatidyltransferase, mitochondrial (Pgs1, Q8BHF7); CDP-diacylglycerol--glycerol-3-phosphate 3-phosphatidyltransferase, mitochondrial (Pgs1, Q8R4R7); Phosphatidylglycerophosphatase and protein-tyrosine phosphatase 1 (Ptpmt1, Q66GT5); Phosphatidylglycerophosphatase and protein-tyrosine phosphatase 1 (Ptpmt1, Q9D622); Glycerol-3-phosphate acyltransferase; Cardiolipin synthase

## Genes in the diagram
Gpam, Crls1

## Metabolites
Anteisotridecanoyl-CoA; CDP-DG(a-13:0/i-14:0); CDP-DG(i-15:0/i-19:0); Coenzyme A; Cytidine monophosphate; Cytidine triphosphate; Dihydroxyacetone phosphate; Glycerol 3-phosphate; Hydrogen Ion; Isotetradecanoyl-CoA; LysoPA(a-13:0/0:0); NAD; NADH; PA(a-13:0/i-14:0); PG(16:0/16:0); PGP(a-13:0/i-14:0); Phosphate; Pyrophosphate; Water

## Summary
Cardiolipin (CL) is an important component of the inner mitochondrial membrane where it constitutes about 20% of the total lipid composition. It is essential for the optimal function of numerous enzymes that are involved in mitochondrial energy metabolism (Wikipedia). Cardiolipin biosynthesis occurs mainly in the mitochondria, but there also exists an alternative synthesis route for CDP-diacylglycerol that takes place in the endoplasmic reticulum. This second route may supplement this pathway. All membrane-localized enzymes are coloured dark green in the image. First, dihydroxyacetone phosphate (or glycerone phosphate) from glycolysis is used by the cytosolic enzyme glycerol-3-phosphate dehydrogenase [NAD(+)] to synthesize sn-glycerol 3-phosphate. Second, the mitochondrial outer membrane enzyme glycerol-3-phosphate acyltransferase esterifies an acyl-group to the sn-1 position of sn-glycerol 3-phosphate to form 1-acyl-sn-glycerol 3-phosphate (lysophosphatidic acid or LPA). Third, the enzyme 1-acyl-sn-glycerol-3-phosphate acyltransferase converts LPA into phosphatidic acid (PA or 1,2-diacyl-sn-glycerol 3-phosphate) by esterifying an acyl-group to the sn-2 position of the glycerol backbone. PA is then transferred to the inner mitochondrial membrane to continue cardiolipin synthesis. Fourth, magnesium-dependent phosphatidate cytidylyltransferase catalyzes the conversion of PA into CDP-diacylglycerol. Fifth, CDP-diacylglycerol--glycerol-3-phosphate 3-phosphatidyltransferase synthesizes phosphatidylglycerophosphate (PGP). Sixth, phosphatidylglycerophosphatase and protein-tyrosine phosphatase dephosphorylates PGP to form phosphatidylglycerol (PG). Last, cardiolipin synthase catalyzes the synthesis of cardiolipin by transferring a phosphatidyl group from a second CDP-diacylglycerol to PG. It requires a divalent metal cation cofactor.

## References
PMID 3027100, PMID 3755721, PMID 3015943, PMID 1721057, PMID 16682971, PMID 16141072